Terpenoid backbone biosynthesis in Escherichia coli 2729250
Subsystem of AGORA2 Escherichia coli 2729250, a genome-scale metabolic model of Escherichia coli 2729250, version 2.01. It holds 20 reactions and 16 genes.

1. 1-deoxy-D-xylulose 5-phosphate synthase (DXPS), EC 4.1.3.37
   Glyceraldehyde 3-phosphate + H+ + Pyruvate -> CO2 + 1-deoxy-D-xylulose 5-phosphate  (cytosol)
   Genes: 1116004.3.413.peg
   MetaNetX MNXR55306

2. 1-deoxy-D-xylulose reductoisomerase, reversible (DXPRIr), EC 1.1.1.267
   1-deoxy-D-xylulose 5-phosphate + H+ + NADPH <-> 2-C-methyl-D-erythritol 4-phosphate + NADP+  (cytosol)
   Genes: EC2729250_RS00840 or WP_000811923.1
   MetaNetX MNXR1818

3. 2-C-methyl-D-erythritol 4-phosphate cytidylyltransferase (MEPCT), EC 2.7.7.60
   2-C-methyl-D-erythritol 4-phosphate + CTP + H+ -> 4-(cytidine 5-diphospho)-2-C-methyl-D-erythritol + Diphosphate  (cytosol)
   Genes: EC2729250_RS15180 or WP_000246138.1
   MetaNetX MNXR69431

4. 4-(cytidine 5-diphospho)-2-C-methyl-D-erythritol kinase (CDPMEK), EC 2.7.1.148
   4-(cytidine 5-diphospho)-2-C-methyl-D-erythritol + ATP -> 2-phospho-4-(cytidine 5-diphospho)-2-C-methyl-D-erythritol + ADP + H+  (cytosol)
   Genes: EC2729250_RS06935
   MetaNetX MNXR1102

5. 2-C-methyl-D-erythritol 2,4-cyclodiphosphate synthase (MECDPS), EC 4.6.1.12
   2-phospho-4-(cytidine 5-diphospho)-2-C-methyl-D-erythritol -> 2-C-methyl-D-erythritol 2,4-cyclodiphosphate + CMP  (cytosol)
   Genes: EC2729250_RS15175 or WP_001219251.1
   MetaNetX MNXR3474

6. 2C-methyl-D-erythritol 2,4 cyclodiphosphate dehydratase (MECDPDH2), EC 1.17.7.1
   2-C-methyl-D-erythritol 2,4-cyclodiphosphate + NADH -> 1-hydroxy-2-methyl-2-(E)-butenyl 4-diphosphate + H2O + NAD+  (cytosol)
   Genes: EC2729250_RS13740
   MetaNetX MNXR55700

7. 1-hydroxy-2-methyl-2-(E)-butenyl 4-diphosphate reductase (dmpp) (DMPPS), EC 1.17.1.2
   1-hydroxy-2-methyl-2-(E)-butenyl 4-diphosphate + H+ + NADH -> Dimethylallyl diphosphate + H2O + NAD+  (cytosol)
   Genes: WP_001166405.1 or EC2729250_RS00115
   MetaNetX MNXR68731

8. Dimethylallyl-diphosphate:aspulvinone-E dimethylallyltransferase (DMADPMAT)
   Aspulvinone E + 2 Dimethylallyl diphosphate <-> Aspulvinone H + 2 Diphosphate  (cytosol)
   Genes: EC2729250_RS22495

9. 4-hydroxy-3-methylbut-2-enyl diphosphate reductase (NADP), reversible (DMPPS2r), EC 1.17.1.2
   1-hydroxy-2-methyl-2-(E)-butenyl 4-diphosphate + H+ + NADPH <-> Dimethylallyl diphosphate + H2O + NADP+  (cytosol)
   Genes: WP_001166405.1 or EC2729250_RS00115
   MetaNetX MNXR71767

10. dimethylallyl-diphosphate:leachianone-G 2-dimethylallyltransferase (LCNGDMAT)
   Dimethylallyl diphosphate + Leachianone G <-> Diphosphate + Sophoraflavanone G  (cytosol)
   Genes: EC2729250_RS23170

11. dimethylallyl-diphosphate:naringenin 8-dimethylallyltransferase (NGNDMAT)
   Dimethylallyl diphosphate + Naringenin <-> Flavaprenin + Diphosphate  (cytosol)
   Genes: EC2729250_RS21860

12. 1-hydroxy-2-methyl-2-(E)-butenyl 4-diphosphate reductase (ipdp) (IPDPS), EC 1.17.1.2
   1-hydroxy-2-methyl-2-(E)-butenyl 4-diphosphate + H+ + NADH -> H2O + Isopentenyl diphosphate + NAD+  (cytosol)
   Genes: WP_001166405.1 or EC2729250_RS00115
   MetaNetX MNXR55660

13. geranylgeranyltranstransferase (GGTT), EC 2.5.1.81
   2-trans,6-trans,10-trans-geranylgeranyl diphosphate(3-) + Isopentenyl diphosphate -> all-trans-Pentaprenyl diphosphate + Diphosphate  (cytosol)
   Genes: EC2729250_RS18245
   MetaNetX MNXR71442

14. trans-pentaprenyltranstransferase (PPTT), EC 2.5.1.90
   Isopentenyl diphosphate + all-trans-Pentaprenyl diphosphate -> all-trans-Hexaprenyl diphosphate + Diphosphate  (cytosol)
   Genes: EC2729250_RS18245
   MetaNetX MNXR74519

15. trans-hexaprenyltranstransferase (HEXTT), EC 2.5.1.30
   all-trans-Hexaprenyl diphosphate + Isopentenyl diphosphate -> all-trans-Heptaprenyl diphosphate + Diphosphate  (cytosol)
   Genes: EC2729250_RS18245
   MetaNetX MNXR69238

16. all-trans-Heptaprenyltransferase (HETT), EC 2.5.1.90
   all-trans-Heptaprenyl diphosphate + Isopentenyl diphosphate -> all-trans-Octaprenyl diphosphate + Diphosphate  (cytosol)
   Genes: EC2729250_RS18245
   MetaNetX MNXR74518

17. prenyl transferase (PREN), EC 2.5.1.30
   Farnesyl diphosphate + 4 Isopentenyl diphosphate -> all-trans-Heptaprenyl diphosphate + 4 Diphosphate  (cytosol)

18. isopentenyl-diphosphateNAD(P)+ oxidoreductase (IPDPS2), EC 1.17.1.2
   1-hydroxy-2-methyl-2-(E)-butenyl 4-diphosphate + H+ + NADPH -> H2O + Isopentenyl diphosphate + NADP+  (cytosol)
   Genes: WP_001166405.1 or EC2729250_RS00115
   MetaNetX MNXR57060

19. S-prenyl-L-cysteine:oxygen oxidoreductase (PCYSOR)
   H2O + O2 + Prenyl-L-cysteine -> L-cysteine + Hydrogen peroxide + Prenal  (cytosol)
   Genes: WP_001355799.1

20. solanesyl-diphosphate:4-hydroxybenzoate nonaprenyltransferase (SDPNPT)
   4-hydroxybenzoate + all-trans-Nonaprenyl diphosphate; solanesyl diphosphate <-> Nonaprenyl-4-hydroxybenzoate + Diphosphate  (cytosol)
   Genes: EC2729250_RS22495

Genes: EC2729250_RS06935, EC2729250_RS22495, WP_001166405.1, EC2729250_RS00115, EC2729250_RS00840, WP_000811923.1, 1116004.3.413.peg, EC2729250_RS18245, EC2729250_RS23170, EC2729250_RS13740, EC2729250_RS15175, WP_001219251.1, EC2729250_RS15180, WP_000246138.1, EC2729250_RS21860, WP_001355799.1